# Nucleotide metabolism - Fervidobacterium nodosum
KEGG pathway fno01232
Organism: Fervidobacterium nodosum (Prokaryotes > Bacteria > Thermotogota > Fervidobacterium)
Genes are placed on KEGG's reference pathway by orthology. The organism may not use every step.
Class: Pathway map

Guanine ribonucleotide biosynthesis, IMP => GDP,GTP (module M00050, complete in this genome)
1. IMP => Xanthosine 5'-phosphate. IMP + NAD+ + H2O <=> Xanthosine 5'-phosphate + NADH + H+ (R01130, EC 1.1.1.205). Catalysed by IMP dehydrogenase: Fnod_0116.
2. Xanthosine 5'-phosphate => GMP. ATP + Xanthosine 5'-phosphate + Ammonia <=> AMP + Diphosphate + GMP (R01230, EC 6.3.5.2). Catalysed by GMP synthase (glutamine-hydrolysing): Fnod_0220. Alternatively: ATP + Xanthosine 5'-phosphate + L-Glutamine + H2O <=> AMP + Diphosphate + GMP + L-Glutamate (R01231, EC 6.3.5.2). Catalysed by GMP synthase (glutamine-hydrolysing): Fnod_0220.
3. GMP <=> GDP. ATP + GMP <=> ADP + GDP (R00332, EC 2.7.4.8). Catalysed by guanylate kinase: Fnod_1677.
4. GDP <=> GTP. ATP + GDP <=> ADP + GTP (R00330, EC 2.7.4.6). Catalysed by nucleoside-diphosphate kinase: Fnod_0038.

Pyrimidine ribonucleotide biosynthesis, UMP => UDP/UTP,CDP/CTP (module M00052, complete in this genome)
1. UMP <=> UDP. ATP + UMP <=> ADP + UDP (R00158, EC 2.7.4.22). Catalysed by uridylate kinase: Fnod_0828.
2. UDP <=> UTP. ATP + UDP <=> ADP + UTP (R00156, EC 2.7.4.6). Catalysed by nucleoside-diphosphate kinase: Fnod_0038.
3. UTP => CTP. ATP + UTP + Ammonia <=> ADP + Orthophosphate + CTP (R00571, EC 6.3.4.2). Catalysed by CTP synthase: Fnod_0197. Alternatively: ATP + UTP + L-Glutamine + H2O <=> ADP + Orthophosphate + CTP + L-Glutamate (R00573, EC 6.3.4.2). Catalysed by CTP synthase: Fnod_0197.
4. CTP <=> CDP. ATP + CDP <=> ADP + CTP (R00570, EC 2.7.4.6). Catalysed by nucleoside-diphosphate kinase: Fnod_0038.

Adenine ribonucleotide biosynthesis, IMP => ADP,ATP (module M00049, complete in this genome)
1. IMP => N6-(1,2-Dicarboxyethyl)-AMP. GTP + IMP + L-Aspartate <=> GDP + Orthophosphate + N6-(1,2-Dicarboxyethyl)-AMP (R01135, EC 6.3.4.4). Catalysed by adenylosuccinate synthase: Fnod_1284.
2. N6-(1,2-Dicarboxyethyl)-AMP => AMP. N6-(1,2-Dicarboxyethyl)-AMP <=> Fumarate + AMP (R01083, EC 4.3.2.2). Catalysed by adenylosuccinate lyase: Fnod_1648.
3. AMP <=> ADP. ATP + AMP <=> 2 ADP (R00127, EC 2.7.4.3). Catalysed by adenylate kinase: Fnod_1117.
4. ADP <=> ATP. ATP + NDP <=> ADP + Nucleoside triphosphate (R00331, EC 2.7.4.6). Catalysed by nucleoside-diphosphate kinase: Fnod_0038.

Deoxyribonucleotide biosynthesis, ADP/GDP/CDP/UDP => dATP/dGTP/dCTP/dUTP (module M00053, partly present)
1. ADP => dADP. dADP + Thioredoxin disulfide + H2O <=> Thioredoxin + ADP (R02017, EC 1.17.4.1). Catalysed by ribonucleoside-diphosphate reductase alpha chain: Fnod_0421.
2. dADP <=> dATP. ATP + dADP <=> ADP + dATP (R01137, EC 2.7.4.6). Catalysed by nucleoside-diphosphate kinase: Fnod_0038.
3. New starting compound: GDP => dGDP. dGDP + Thioredoxin disulfide + H2O <=> GDP + Thioredoxin (R02019, EC 1.17.4.1). Catalysed by ribonucleoside-diphosphate reductase alpha chain: Fnod_0421.
4. dGDP <=> dGTP. ATP + dGDP <=> ADP + dGTP (R01857, EC 2.7.4.6). Catalysed by nucleoside-diphosphate kinase: Fnod_0038.
5. New starting compound: CDP => dCDP. dCDP + Thioredoxin disulfide + H2O <=> Thioredoxin + CDP (R02024, EC 1.17.4.1). Catalysed by ribonucleoside-diphosphate reductase alpha chain: Fnod_0421.
6. dCDP <=> dCTP. ATP + dCDP <=> ADP + dCTP (R02326, EC 2.7.4.6). Catalysed by nucleoside-diphosphate kinase: Fnod_0038.
7. New starting compound: UDP <=> dUDP. dUDP + Thioredoxin disulfide + H2O <=> Thioredoxin + UDP (R02018, EC 1.17.4.1). Catalysed by ribonucleoside-diphosphate reductase alpha chain: Fnod_0421.
8. dUDP <=> dUTP. ATP + dUDP <=> ADP + dUTP (R02331, EC 2.7.4.6). Catalysed by nucleoside-diphosphate kinase: Fnod_0038.

Pyrimidine deoxyribonucleotide biosynthesis, UDP => dTTP (module M00938, partly present)
1. UDP <=> dUDP. Reaction R02018 (Fnod_0421), as in step 7 of module M00053.
2. dUDP <=> dUTP. Reaction R02331 (Fnod_0038), as in step 8 of module M00053.
3. dUTP => dUMP. Reaction R02100. No gene is listed for this step.
4. dUMP => dTMP. 5,10-Methylenetetrahydrofolate + dUMP + NADPH + H+ <=> Tetrahydrofolate + dTMP + NADP+ (R06613, EC 2.1.1.148). Catalysed by thymidylate synthase (FAD): Fnod_1336.
5. dTMP => dTDP. ATP + dTMP <=> ADP + dTDP (R02094, EC 2.7.4.9). Catalysed by dTMP kinase: Fnod_0696.
6. dTDP <=> dTTP. ATP + dTDP <=> ADP + dTTP (R02093, EC 2.7.4.6). Catalysed by nucleoside-diphosphate kinase: Fnod_0038.

Adenine ribonucleotide degradation, AMP => Urate (module M00958, partly present)
1. AMP => IMP. Reaction R00181. No gene is listed for this step.
2. IMP => Inosine. IMP + H2O <=> Inosine + Orthophosphate (R01126, EC 3.1.3.5). Catalysed by 5'/3'-nucleotidase: Fnod_0953; 5'-nucleotidase / UDP-sugar diphosphatase: Fnod_0639.
3. From the substrate of step 1: AMP => Adenosine. AMP + H2O <=> Adenosine + Orthophosphate (R00183, EC 3.1.3.5). Catalysed by 5'/3'-nucleotidase: Fnod_0953; 5'-nucleotidase / UDP-sugar diphosphatase: Fnod_0639.
4. Adenosine => Inosine. Adenosine + H2O <=> Inosine + Ammonia (R01560, EC 3.5.4.4). Catalysed by purine-nucleoside/S-methyl-5'-thioadenosine phosphorylase / adenosine deaminase: Fnod_0213.
5. Inosine <=> Hypoxanthine. Inosine + Orthophosphate <=> Hypoxanthine + alpha-D-Ribose 1-phosphate (R01863, EC 2.4.2.1). Catalysed by purine-nucleoside phosphorylase: Fnod_0264, Fnod_0373; purine-nucleoside/S-methyl-5'-thioadenosine phosphorylase / adenosine deaminase: Fnod_0213.
6. Hypoxanthine => Xanthine. Reaction R01768 or R01769. No gene is listed for this step.
7. Xanthine => Urate. Reaction R02103 or R02107. No gene is listed for this step.

Guanine ribonucleotide degradation, GMP => Urate (module M00959, partly present)
1. GMP => Guanosine. GMP + H2O <=> Guanosine + Orthophosphate (R01227, EC 3.1.3.5). Catalysed by 5'/3'-nucleotidase: Fnod_0953; 5'-nucleotidase / UDP-sugar diphosphatase: Fnod_0639.
2. Guanosine <=> Guanine. Guanosine + Orthophosphate <=> Guanine + alpha-D-Ribose 1-phosphate (R02147, EC 2.4.2.1). Catalysed by purine-nucleoside phosphorylase: Fnod_0264, Fnod_0373; purine-nucleoside/S-methyl-5'-thioadenosine phosphorylase / adenosine deaminase: Fnod_0213.
3. Guanine => Xanthine. Reaction R01676. No gene is listed for this step.
4. Xanthine => Urate. Reaction R02103 or R02107. No gene is listed for this step.

Further reactions
* Adenine <=> AMP. AMP + Diphosphate <=> Adenine + 5-Phospho-alpha-D-ribose 1-diphosphate (R00190, EC 2.4.2.7). Catalysed by adenine phosphoribosyltransferase: Fnod_0873.
* Hypoxanthine => IMP. IMP + Diphosphate <=> Hypoxanthine + 5-Phospho-alpha-D-ribose 1-diphosphate (R01132, EC 2.4.2.8). Catalysed by hypoxanthine phosphoribosyltransferase: Fnod_1773.
* dGMP => Deoxyguanosine. dGMP + H2O <=> Deoxyguanosine + Orthophosphate (R01968, EC 3.1.3.5). Catalysed by 5'/3'-nucleotidase: Fnod_0953; 5'-nucleotidase / UDP-sugar diphosphatase: Fnod_0639.
* Deoxyguanosine <=> Guanine. Deoxyguanosine + Orthophosphate <=> Guanine + 2-Deoxy-D-ribose 1-phosphate (R01969, EC 2.4.2.1). Catalysed by purine-nucleoside phosphorylase: Fnod_0264, Fnod_0373.
* Guanine => GMP. GMP + Diphosphate <=> Guanine + 5-Phospho-alpha-D-ribose 1-diphosphate (R01229, EC 2.4.2.8). Catalysed by hypoxanthine phosphoribosyltransferase: Fnod_1773.
* dGMP <=> dGDP. ATP + dGMP <=> ADP + dGDP (R02090, EC 2.7.4.8). Catalysed by guanylate kinase: Fnod_1677.
* Uracil => UMP. UMP + Diphosphate <=> Uracil + 5-Phospho-alpha-D-ribose 1-diphosphate (R00966, EC 2.4.2.9). Catalysed by uracil phosphoribosyltransferase: Fnod_0280; pyrimidine operon attenuation protein / uracil phosphoribosyltransferase: Fnod_0899.
* UMP => Uridine. UMP + H2O <=> Uridine + Orthophosphate (R00963, EC 3.1.3.5). Catalysed by 5'/3'-nucleotidase: Fnod_0953; 5'-nucleotidase / UDP-sugar diphosphatase: Fnod_0639.
* Uridine => UMP. ATP + Uridine <=> ADP + UMP (R00964, EC 2.7.1.48). Catalysed by uridine kinase: Fnod_0134, Fnod_0453.
* Uridine => UMP. GTP + Uridine <=> GDP + UMP (R00968, EC 2.7.1.48). Catalysed by uridine kinase: Fnod_0134, Fnod_0453.
* Uridine <=> Uracil. Uridine + Orthophosphate <=> Uracil + alpha-D-Ribose 1-phosphate (R01876, EC 2.4.2.2). Catalysed by pyrimidine-nucleoside phosphorylase: Fnod_1488.
* CMP => Cytidine. CMP + H2O <=> Cytidine + Orthophosphate (R00511, EC 3.1.3.5). Catalysed by 5'/3'-nucleotidase: Fnod_0953; 5'-nucleotidase / UDP-sugar diphosphatase: Fnod_0639.
* Cytidine => CMP. ATP + Cytidine <=> ADP + CMP (R00513, EC 2.7.1.48). Catalysed by uridine kinase: Fnod_0134, Fnod_0453.
* CMP <=> CDP. ATP + CMP <=> ADP + CDP (R00512, EC 2.7.4.25). Catalysed by CMP/dCMP kinase: Fnod_1232.
* Cytidine => CMP. GTP + Cytidine <=> GDP + CMP (R00517, EC 2.7.1.48). Catalysed by uridine kinase: Fnod_0134, Fnod_0453.
* Cytidine => Uridine. Cytidine + H2O <=> Uridine + Ammonia (R01878, EC 3.5.4.5). Catalysed by cytidine deaminase: Fnod_1001.
* Cytidine <=> Cytosine. Cytidine + Orthophosphate <=> Cytosine + alpha-D-Ribose 1-phosphate (R02296, EC 2.4.2.2). Catalysed by pyrimidine-nucleoside phosphorylase: Fnod_1488.
* dCMP => dUMP. dCMP + H2O <=> dUMP + Ammonia (R01663, EC 3.5.4.12). Catalysed by dCMP deaminase: Fnod_0042.
* dUMP => dUDP. ATP + dUMP <=> ADP + dUDP (R02098, EC 2.7.4.9). Catalysed by dTMP kinase: Fnod_0696.
* dUMP => Deoxyuridine. dUMP + H2O <=> Deoxyuridine + Orthophosphate (R02102, EC 3.1.3.5). Catalysed by 5'/3'-nucleotidase: Fnod_0953; 5'-nucleotidase / UDP-sugar diphosphatase: Fnod_0639.
* Deoxyuridine => dUMP. ATP + Deoxyuridine <=> ADP + dUMP (R02099, EC 2.7.1.21). Catalysed by thymidine kinase: Fnod_0798.
* dCMP => Deoxycytidine. dCMP + H2O <=> Deoxycytidine + Orthophosphate (R01664, EC 3.1.3.5). Catalysed by 5'/3'-nucleotidase: Fnod_0953; 5'-nucleotidase / UDP-sugar diphosphatase: Fnod_0639.
* dCMP <=> dCDP. ATP + dCMP <=> ADP + dCDP (R01665, EC 2.7.4.25). Catalysed by CMP/dCMP kinase: Fnod_1232.
* Deoxycytidine => Deoxyuridine. Deoxycytidine + H2O <=> Deoxyuridine + Ammonia (R02485, EC 3.5.4.5). Catalysed by cytidine deaminase: Fnod_1001.
* dTMP => Thymidine. dTMP + H2O <=> Thymidine + Orthophosphate (R01569, EC 3.1.3.5). Catalysed by 5'/3'-nucleotidase: Fnod_0953; 5'-nucleotidase / UDP-sugar diphosphatase: Fnod_0639.
* Thymidine => dTMP. ATP + Thymidine <=> ADP + dTMP (R01567, EC 2.7.1.21). Catalysed by thymidine kinase: Fnod_0798.
* Thymidine <=> Thymine. Thymidine + Orthophosphate <=> Thymine + 2-Deoxy-D-ribose 1-phosphate (R01570, EC 2.4.2.2). Catalysed by pyrimidine-nucleoside phosphorylase: Fnod_1488.
* dTTP => dTMP. dTTP + H2O <=> dTMP + Diphosphate (R11323, EC 3.6.1.9, 3.6.1.-). Catalysed by nucleoside triphosphate diphosphatase: Fnod_1015; nucleoside triphosphate pyrophosphatase: Fnod_0177.
* Adenosine <=> Adenine. Adenosine + Orthophosphate <=> Adenine + alpha-D-Ribose 1-phosphate (R01561, EC 2.4.2.1). Catalysed by purine-nucleoside phosphorylase: Fnod_0264, Fnod_0373; purine-nucleoside/S-methyl-5'-thioadenosine phosphorylase / adenosine deaminase: Fnod_0213.
* Xanthine => Xanthosine 5'-phosphate. Xanthosine 5'-phosphate + Diphosphate <=> Xanthine + 5-Phospho-alpha-D-ribose 1-diphosphate (R02142, EC 2.4.2.8). Catalysed by hypoxanthine phosphoribosyltransferase: Fnod_1773.
* Xanthosine 5'-phosphate => Xanthosine. Xanthosine 5'-phosphate + H2O <=> Xanthosine + Orthophosphate (R02719, EC 3.1.3.5). Catalysed by 5'/3'-nucleotidase: Fnod_0953; 5'-nucleotidase / UDP-sugar diphosphatase: Fnod_0639.
* Xanthosine <=> Xanthine. Xanthosine + Orthophosphate <=> Xanthine + alpha-D-Ribose 1-phosphate (R02297, EC 2.4.2.1). Catalysed by purine-nucleoside phosphorylase: Fnod_0264, Fnod_0373.
* ATP => AMP. ATP + H2O <=> AMP + Diphosphate (R00087, EC 3.6.1.9). Catalysed by nucleoside triphosphate diphosphatase: Fnod_1015.
* ATP => dATP. ATP + Formate <=> dATP + CO2 + H2O (R11634, EC 1.1.98.6). Catalysed by ribonucleoside-triphosphate reductase (formate): Fnod_1249.
* GTP => GMP. GTP + H2O <=> GMP + Diphosphate (R00426, EC 3.6.1.9). Catalysed by nucleoside triphosphate diphosphatase: Fnod_1015.
* GTP => dGTP. GTP + Formate <=> dGTP + CO2 + H2O (R11633, EC 1.1.98.6). Catalysed by ribonucleoside-triphosphate reductase (formate): Fnod_1249.
* UTP => UMP. UTP + H2O <=> UMP + Diphosphate (R00662, EC 3.6.1.9, 3.6.1.-). Catalysed by nucleoside triphosphate diphosphatase: Fnod_1015; nucleoside triphosphate pyrophosphatase: Fnod_0177.
* UTP => dUTP. UTP + Formate <=> dUTP + CO2 + H2O (R11635, EC 1.1.98.6). Catalysed by ribonucleoside-triphosphate reductase (formate): Fnod_1249.
* CTP => CMP. CTP + H2O <=> CMP + Diphosphate (R00515, EC 3.6.1.9, 3.6.1.-). Catalysed by nucleoside triphosphate diphosphatase: Fnod_1015; nucleoside triphosphate pyrophosphatase: Fnod_0177.
* CTP => dCTP. CTP + Formate <=> dCTP + CO2 + H2O (R11636, EC 1.1.98.6). Catalysed by ribonucleoside-triphosphate reductase (formate): Fnod_1249.
* XTP => Xanthosine 5'-phosphate. XTP + H2O <=> Xanthosine 5'-phosphate + Diphosphate (R02720, EC 3.6.1.66). Catalysed by XTP/dITP diphosphohydrolase: Fnod_1526.
* dIDP <=> dITP. ATP + dIDP <=> ADP + dITP (R03530, EC 2.7.4.6). Catalysed by nucleoside-diphosphate kinase: Fnod_0038.
* dITP => 2'-Deoxyinosine 5'-phosphate. dITP + H2O <=> 2'-Deoxyinosine 5'-phosphate + Diphosphate (R03531, EC 3.6.1.66). Catalysed by XTP/dITP diphosphohydrolase: Fnod_1526.
* 2'-Deoxyinosine 5'-phosphate => Deoxyinosine. 2'-Deoxyinosine 5'-phosphate + H2O <=> Deoxyinosine + Orthophosphate (R12958, EC 3.1.3.5). Catalysed by 5'/3'-nucleotidase: Fnod_0953; 5'-nucleotidase / UDP-sugar diphosphatase: Fnod_0639.
* Deoxyinosine <=> Hypoxanthine. Deoxyinosine + Orthophosphate <=> Hypoxanthine + 2-Deoxy-D-ribose 1-phosphate (R02748, EC 2.4.2.1). Catalysed by purine-nucleoside phosphorylase: Fnod_0264, Fnod_0373.
* IDP <=> ITP. ATP + IDP <=> ADP + ITP (R00722, EC 2.7.4.6). Catalysed by nucleoside-diphosphate kinase: Fnod_0038.
* dAMP <=> dADP. ATP + dAMP <=> ADP + dADP (R01547, EC 2.7.4.3). Catalysed by adenylate kinase: Fnod_1117.
* dAMP => Deoxyadenosine. dAMP + H2O <=> Deoxyadenosine + Orthophosphate (R02088, EC 3.1.3.5). Catalysed by 5'/3'-nucleotidase: Fnod_0953; 5'-nucleotidase / UDP-sugar diphosphatase: Fnod_0639.
* Deoxyadenosine <=> Adenine. Deoxyadenosine + Orthophosphate <=> Adenine + 2-Deoxy-D-ribose 1-phosphate (R02557, EC 2.4.2.1). Catalysed by purine-nucleoside phosphorylase: Fnod_0264, Fnod_0373.

Modules complete in this genome
* Adenine ribonucleotide biosynthesis, IMP => ADP,ATP (M00049)
* Guanine ribonucleotide biosynthesis, IMP => GDP,GTP (M00050)
* Pyrimidine ribonucleotide biosynthesis, UMP => UDP/UTP,CDP/CTP (M00052)
